Pathway: Nucleotide metabolism - Methylovirgula ligni
KEGG pathway mlg01232
Organism: Methylovirgula ligni (Prokaryotes > Bacteria > Alphaproteobacteria > Methylovirgula)
The steps and any description are KEGG's general ones. This genome's genes are matched to them by orthology.
Class: Pathway map

Guanine ribonucleotide biosynthesis, IMP => GDP,GTP (module M00050, complete in this genome):
Step 1: IMP => Xanthosine 5'-phosphate. IMP + NAD+ + H2O <=> Xanthosine 5'-phosphate + NADH + H+ (R01130, EC 1.1.1.205). Catalysed by IMP dehydrogenase: CWB41_13210.
Step 2: Xanthosine 5'-phosphate => GMP. ATP + Xanthosine 5'-phosphate + Ammonia <=> AMP + Diphosphate + GMP (R01230, EC 6.3.5.2). Catalysed by GMP synthase (glutamine-hydrolysing): CWB41_05690, CWB41_05840, guaA (CWB41_13225). Alternatively: ATP + Xanthosine 5'-phosphate + L-Glutamine + H2O <=> AMP + Diphosphate + GMP + L-Glutamate (R01231, EC 6.3.5.2). Catalysed by GMP synthase (glutamine-hydrolysing): CWB41_05690, CWB41_05840, guaA.
Step 3: GMP <=> GDP. ATP + GMP <=> ADP + GDP (R00332, EC 2.7.4.8). Catalysed by guanylate kinase: CWB41_12845.
Step 4: GDP <=> GTP. ATP + GDP <=> ADP + GTP (R00330, EC 2.7.4.6). Catalysed by nucleoside-diphosphate kinase: CWB41_13635.

Pyrimidine ribonucleotide biosynthesis, UMP => UDP/UTP,CDP/CTP (module M00052, complete in this genome):
Step 1: UMP <=> UDP. ATP + UMP <=> ADP + UDP (R00158, EC 2.7.4.22). Catalysed by uridylate kinase: CWB41_12610.
Step 2: UDP <=> UTP. ATP + UDP <=> ADP + UTP (R00156, EC 2.7.4.6). Catalysed by nucleoside-diphosphate kinase: CWB41_13635.
Step 3: UTP => CTP. ATP + UTP + Ammonia <=> ADP + Orthophosphate + CTP (R00571, EC 6.3.4.2). Catalysed by CTP synthase: CWB41_14430. Alternatively: ATP + UTP + L-Glutamine + H2O <=> ADP + Orthophosphate + CTP + L-Glutamate (R00573, EC 6.3.4.2). Catalysed by CTP synthase: CWB41_14430.
Step 4: CTP <=> CDP. ATP + CDP <=> ADP + CTP (R00570, EC 2.7.4.6). Catalysed by nucleoside-diphosphate kinase: CWB41_13635.

Adenine ribonucleotide biosynthesis, IMP => ADP,ATP (module M00049, complete in this genome):
Step 1: IMP => N6-(1,2-Dicarboxyethyl)-AMP. GTP + IMP + L-Aspartate <=> GDP + Orthophosphate + N6-(1,2-Dicarboxyethyl)-AMP (R01135, EC 6.3.4.4). Catalysed by adenylosuccinate synthase: CWB41_02575.
Step 2: N6-(1,2-Dicarboxyethyl)-AMP => AMP. N6-(1,2-Dicarboxyethyl)-AMP <=> Fumarate + AMP (R01083, EC 4.3.2.2). Catalysed by adenylosuccinate lyase: CWB41_00470.
Step 3: AMP <=> ADP. ATP + AMP <=> 2 ADP (R00127, EC 2.7.4.3). Catalysed by adenylate kinase: CWB41_15630.
Step 4: ADP <=> ATP. ATP + NDP <=> ADP + Nucleoside triphosphate (R00331, EC 2.7.4.6). Catalysed by nucleoside-diphosphate kinase: CWB41_13635.

Deoxyribonucleotide biosynthesis, ADP/GDP/CDP/UDP => dATP/dGTP/dCTP/dUTP (module M00053, partly present):
Step 1: ADP => dADP. dADP + Thioredoxin disulfide + H2O <=> Thioredoxin + ADP (R02017, EC 1.17.4.1). Catalysed by ribonucleoside-diphosphate reductase alpha chain: CWB41_11920.
Step 2: dADP <=> dATP. ATP + dADP <=> ADP + dATP (R01137, EC 2.7.4.6). Catalysed by nucleoside-diphosphate kinase: CWB41_13635.
Step 3: New starting compound: GDP => dGDP. dGDP + Thioredoxin disulfide + H2O <=> GDP + Thioredoxin (R02019, EC 1.17.4.1). Catalysed by ribonucleoside-diphosphate reductase alpha chain: CWB41_11920.
Step 4: dGDP <=> dGTP. ATP + dGDP <=> ADP + dGTP (R01857, EC 2.7.4.6). Catalysed by nucleoside-diphosphate kinase: CWB41_13635.
Step 5: New starting compound: CDP => dCDP. dCDP + Thioredoxin disulfide + H2O <=> Thioredoxin + CDP (R02024, EC 1.17.4.1). Catalysed by ribonucleoside-diphosphate reductase alpha chain: CWB41_11920.
Step 6: dCDP <=> dCTP. ATP + dCDP <=> ADP + dCTP (R02326, EC 2.7.4.6). Catalysed by nucleoside-diphosphate kinase: CWB41_13635.
Step 7: New starting compound: UDP <=> dUDP. dUDP + Thioredoxin disulfide + H2O <=> Thioredoxin + UDP (R02018, EC 1.17.4.1). Catalysed by ribonucleoside-diphosphate reductase alpha chain: CWB41_11920.
Step 8: dUDP <=> dUTP. ATP + dUDP <=> ADP + dUTP (R02331, EC 2.7.4.6). Catalysed by nucleoside-diphosphate kinase: CWB41_13635.

Pyrimidine deoxyribonucleotide biosynthesis, UDP => dTTP (module M00938, partly present):
Step 1: UDP <=> dUDP. Reaction R02018 (CWB41_11920), as in step 7 of module M00053.
Step 2: dUDP <=> dUTP. Reaction R02331 (CWB41_13635), as in step 8 of module M00053.
Step 3: dUTP => dUMP. dUTP + H2O <=> dUMP + Diphosphate (R02100, EC 3.6.1.23). Catalysed by dUTP diphosphatase: CWB41_02060.
Step 4: dUMP => dTMP. dUMP + 5,10-Methylenetetrahydrofolate <=> Dihydrofolate + dTMP (R02101, EC 2.1.1.45). Catalysed by thymidylate synthase: thyA (CWB41_06600).
Step 5: dTMP => dTDP. ATP + dTMP <=> ADP + dTDP (R02094, EC 2.7.4.9). Catalysed by dTMP kinase: CWB41_14200.
Step 6: dTDP <=> dTTP. ATP + dTDP <=> ADP + dTTP (R02093, EC 2.7.4.6). Catalysed by nucleoside-diphosphate kinase: CWB41_13635.

Adenine ribonucleotide degradation, AMP => Urate (module M00958, partly present):
Step 1: AMP => IMP. Reaction R00181. No gene is listed for this step.
Step 2: IMP => Inosine. IMP + H2O <=> Inosine + Orthophosphate (R01126, EC 3.1.3.5). Catalysed by 5'/3'-nucleotidase: CWB41_15540.
Step 3: From the substrate of step 1: AMP => Adenosine. AMP + H2O <=> Adenosine + Orthophosphate (R00183, EC 3.1.3.5). Catalysed by 5'/3'-nucleotidase: CWB41_15540.
Step 4: Adenosine => Inosine. Adenosine + H2O <=> Inosine + Ammonia (R01560, EC 3.5.4.4). Catalysed by purine-nucleoside/S-methyl-5'-thioadenosine phosphorylase / adenosine deaminase: CWB41_04020.
Step 5: Inosine <=> Hypoxanthine. Inosine + Orthophosphate <=> Hypoxanthine + alpha-D-Ribose 1-phosphate (R01863, EC 2.4.2.1). Catalysed by purine-nucleoside/S-methyl-5'-thioadenosine phosphorylase / adenosine deaminase: CWB41_04020.
Step 6: Hypoxanthine => Xanthine. Reaction R01768 or R01769. No gene is listed for this step.
Step 7: Xanthine => Urate. Reaction R02103 or R02107. No gene is listed for this step.

Guanine ribonucleotide degradation, GMP => Urate (module M00959, partly present):
Step 1: GMP => Guanosine. GMP + H2O <=> Guanosine + Orthophosphate (R01227, EC 3.1.3.5). Catalysed by 5'/3'-nucleotidase: CWB41_15540.
Step 2: Guanosine <=> Guanine. Guanosine + Orthophosphate <=> Guanine + alpha-D-Ribose 1-phosphate (R02147, EC 2.4.2.1). Catalysed by purine-nucleoside/S-methyl-5'-thioadenosine phosphorylase / adenosine deaminase: CWB41_04020.
Step 3: Guanine => Xanthine. Reaction R01676. No gene is listed for this step.
Step 4: Xanthine => Urate. Reaction R02103 or R02107. No gene is listed for this step.

Further reactions:
Adenine <=> AMP. AMP + Diphosphate <=> Adenine + 5-Phospho-alpha-D-ribose 1-diphosphate (R00190, EC 2.4.2.7). Catalysed by adenine phosphoribosyltransferase: CWB41_04505.
dGTP => Deoxyguanosine. dGTP + H2O <=> Deoxyguanosine + Triphosphate (R01856, EC 3.1.5.1). Catalysed by dGTPase: CWB41_11650, CWB41_13230.
dGMP => Deoxyguanosine. dGMP + H2O <=> Deoxyguanosine + Orthophosphate (R01968, EC 3.1.3.5, 3.1.3.89). Catalysed by 5'/3'-nucleotidase: CWB41_15540; 5'-nucleotidase: CWB41_15430.
Guanine => GMP. GMP + Diphosphate <=> Guanine + 5-Phospho-alpha-D-ribose 1-diphosphate (R01229, EC 2.4.2.22). Catalysed by xanthine phosphoribosyltransferase: CWB41_10700.
dGMP <=> dGDP. ATP + dGMP <=> ADP + dGDP (R02090, EC 2.7.4.8). Catalysed by guanylate kinase: CWB41_12845.
UMP => Uridine. UMP + H2O <=> Uridine + Orthophosphate (R00963, EC 3.1.3.5). Catalysed by 5'/3'-nucleotidase: CWB41_15540.
CMP => Cytidine. CMP + H2O <=> Cytidine + Orthophosphate (R00511, EC 3.1.3.5). Catalysed by 5'/3'-nucleotidase: CWB41_15540.
CMP <=> CDP. ATP + CMP <=> ADP + CDP (R00512, EC 2.7.4.25). Catalysed by CMP/dCMP kinase: CWB41_08915.
Cytidine => Uridine. Cytidine + H2O <=> Uridine + Ammonia (R01878, EC 3.5.4.5). Catalysed by cytidine deaminase: CWB41_01240.
dUMP => dUDP. ATP + dUMP <=> ADP + dUDP (R02098, EC 2.7.4.9). Catalysed by dTMP kinase: CWB41_14200.
dUMP => Deoxyuridine. dUMP + H2O <=> Deoxyuridine + Orthophosphate (R02102, EC 3.1.3.5, 3.1.3.89). Catalysed by 5'/3'-nucleotidase: CWB41_15540; 5'-nucleotidase: CWB41_15430.
dCMP => Deoxycytidine. dCMP + H2O <=> Deoxycytidine + Orthophosphate (R01664, EC 3.1.3.5, 3.1.3.89). Catalysed by 5'/3'-nucleotidase: CWB41_15540; 5'-nucleotidase: CWB41_15430.
dCMP <=> dCDP. ATP + dCMP <=> ADP + dCDP (R01665, EC 2.7.4.25). Catalysed by CMP/dCMP kinase: CWB41_08915.
Deoxycytidine => Deoxyuridine. Deoxycytidine + H2O <=> Deoxyuridine + Ammonia (R02485, EC 3.5.4.5). Catalysed by cytidine deaminase: CWB41_01240.
dCTP => dUTP. dCTP + H2O <=> dUTP + Ammonia (R02325, EC 3.5.4.13). Catalysed by dCTP deaminase: CWB41_00435.
dTMP => Thymidine. dTMP + H2O <=> Thymidine + Orthophosphate (R01569, EC 3.1.3.5, 3.1.3.89). Catalysed by 5'/3'-nucleotidase: CWB41_15540; 5'-nucleotidase: CWB41_15430.
dTTP => dTMP. dTTP + H2O <=> dTMP + Diphosphate (R11323, EC 3.6.1.9, 3.6.1.-). Catalysed by nucleoside triphosphate diphosphatase: CWB41_14235; nucleoside triphosphate pyrophosphatase: CWB41_05110, CWB41_15025.
Adenosine <=> Adenine. Adenosine + Orthophosphate <=> Adenine + alpha-D-Ribose 1-phosphate (R01561, EC 2.4.2.1). Catalysed by purine-nucleoside/S-methyl-5'-thioadenosine phosphorylase / adenosine deaminase: CWB41_04020.
Xanthine => Xanthosine 5'-phosphate. Xanthosine 5'-phosphate + Diphosphate <=> Xanthine + 5-Phospho-alpha-D-ribose 1-diphosphate (R02142, EC 2.4.2.22). Catalysed by xanthine phosphoribosyltransferase: CWB41_10700.
Xanthosine 5'-phosphate => Xanthosine. Xanthosine 5'-phosphate + H2O <=> Xanthosine + Orthophosphate (R02719, EC 3.1.3.5). Catalysed by 5'/3'-nucleotidase: CWB41_15540.
ATP => AMP. ATP + H2O <=> AMP + Diphosphate (R00087, EC 3.6.1.9). Catalysed by nucleoside triphosphate diphosphatase: CWB41_14235.
GTP => GMP. GTP + H2O <=> GMP + Diphosphate (R00426, EC 3.6.1.9). Catalysed by nucleoside triphosphate diphosphatase: CWB41_14235.
UTP => UMP. UTP + H2O <=> UMP + Diphosphate (R00662, EC 3.6.1.9, 3.6.1.-). Catalysed by nucleoside triphosphate diphosphatase: CWB41_14235; nucleoside triphosphate pyrophosphatase: CWB41_05110, CWB41_15025.
CTP => CMP. CTP + H2O <=> CMP + Diphosphate (R00515, EC 3.6.1.9, 3.6.1.-). Catalysed by nucleoside triphosphate diphosphatase: CWB41_14235; nucleoside triphosphate pyrophosphatase: CWB41_05110, CWB41_15025.
XTP => Xanthosine 5'-phosphate. XTP + H2O <=> Xanthosine 5'-phosphate + Diphosphate (R02720, EC 3.6.1.66). Catalysed by XTP/dITP diphosphohydrolase: rdgB (CWB41_09005).
dIDP <=> dITP. ATP + dIDP <=> ADP + dITP (R03530, EC 2.7.4.6). Catalysed by nucleoside-diphosphate kinase: CWB41_13635.
dITP => 2'-Deoxyinosine 5'-phosphate. dITP + H2O <=> 2'-Deoxyinosine 5'-phosphate + Diphosphate (R03531, EC 3.6.1.66). Catalysed by XTP/dITP diphosphohydrolase: rdgB.
2'-Deoxyinosine 5'-phosphate => Deoxyinosine. 2'-Deoxyinosine 5'-phosphate + H2O <=> Deoxyinosine + Orthophosphate (R12958, EC 3.1.3.5, 3.1.3.89). Catalysed by 5'/3'-nucleotidase: CWB41_15540; 5'-nucleotidase: CWB41_15430.
IDP <=> ITP. ATP + IDP <=> ADP + ITP (R00722, EC 2.7.4.6). Catalysed by nucleoside-diphosphate kinase: CWB41_13635.
dAMP <=> dADP. ATP + dAMP <=> ADP + dADP (R01547, EC 2.7.4.3). Catalysed by adenylate kinase: CWB41_15630.
dAMP => Deoxyadenosine. dAMP + H2O <=> Deoxyadenosine + Orthophosphate (R02088, EC 3.1.3.5, 3.1.3.89). Catalysed by 5'/3'-nucleotidase: CWB41_15540; 5'-nucleotidase: CWB41_15430.

Modules complete in this genome:
Adenine ribonucleotide biosynthesis, IMP => ADP,ATP (M00049)
Guanine ribonucleotide biosynthesis, IMP => GDP,GTP (M00050)
Pyrimidine ribonucleotide biosynthesis, UMP => UDP/UTP,CDP/CTP (M00052)
